Pathway: Microbial metabolism in diverse environments - Paenibacillus baekrokdamisoli (part 1 of 2)
KEGG pathway pbk01120
Organism: Paenibacillus baekrokdamisoli (Prokaryotes > Bacteria > Bacilli > Paenibacillus)
Derived from the reference map by orthology, which does not show that the pathway is active here.
Class: Pathway map

Pentose phosphate pathway (Pentose phosphate cycle) (module M00004, complete in this genome):
1) beta-D-Glucose 6-phosphate <=> D-Glucono-1,5-lactone 6-phosphate. beta-D-Glucose 6-phosphate + NADP+ <=> D-Glucono-1,5-lactone 6-phosphate + NADPH + H+ (R02736, EC 1.1.1.363, 1.1.1.49). Catalysed by glucose-6-phosphate 1-dehydrogenase: zwf_1 (Back11_15560), zwf_2 (Back11_60650). Alternatively: beta-D-Glucose 6-phosphate + NAD+ <=> D-Glucono-1,5-lactone 6-phosphate + NADH + H+ (R10907, EC 1.1.1.363). Catalysed by glucose-6-phosphate 1-dehydrogenase: zwf_1, zwf_2.
2) D-Glucono-1,5-lactone 6-phosphate <=> 6-Phospho-D-gluconate. D-Glucono-1,5-lactone 6-phosphate + H2O <=> 6-Phospho-D-gluconate (R02035, EC 3.1.1.31). Catalysed by 6-phosphogluconolactonase: Back11_08730, Back11_46870.
3) 6-Phospho-D-gluconate <=> D-Ribulose 5-phosphate. 6-Phospho-D-gluconate + NADP+ <=> D-Ribulose 5-phosphate + CO2 + NADPH + H+ (R01528, EC 1.1.1.44). Catalysed by 6-phosphogluconate dehydrogenase: gndA_1 (Back11_09420), gndA_2 (Back11_15590). Alternatively: 6-Phospho-D-gluconate + NAD+ <=> D-Ribulose 5-phosphate + CO2 + NADH + H+ (R10221, EC 1.1.1.343). Catalysed by 6-phosphogluconate dehydrogenase: gndA_1, gndA_2.
4) D-Ribulose 5-phosphate <=> D-Xylulose 5-phosphate (R01529, EC 5.1.3.1). Catalysed by ribulose-phosphate 3-epimerase: rpe_1 (Back11_09970), rpe_2 (Back11_34800).
5) From the product of step 3: D-Ribulose 5-phosphate <=> D-Ribose 5-phosphate. D-Ribose 5-phosphate <=> D-Ribulose 5-phosphate (R01056, EC 5.3.1.6). Catalysed by ribose 5-phosphate isomerase A: rpiA (Back11_26360); ribose 5-phosphate isomerase B: ywlF (Back11_51820), rpiB (Back11_58430).
6) D-Ribose 5-phosphate + D-Xylulose 5-phosphate <=> Sedoheptulose 7-phosphate + D-Glyceraldehyde 3-phosphate. Sedoheptulose 7-phosphate + D-Glyceraldehyde 3-phosphate <=> D-Ribose 5-phosphate + D-Xylulose 5-phosphate (R01641, EC 2.2.1.1). Catalysed by transketolase: tkt (Back11_15570), Back11_61280.
7) Sedoheptulose 7-phosphate + D-Glyceraldehyde 3-phosphate <=> D-Erythrose 4-phosphate + D-Fructose 6-phosphate (R08575, EC 2.2.1.2). Catalysed by transaldolase: tal2_1 (Back11_00670), tal2_2 (Back11_15580).
8) D-Erythrose 4-phosphate + D-Xylulose 5-phosphate <=> D-Fructose 6-phosphate + D-Glyceraldehyde 3-phosphate. D-Fructose 6-phosphate + D-Glyceraldehyde 3-phosphate <=> D-Erythrose 4-phosphate + D-Xylulose 5-phosphate (R01067, EC 2.2.1.1). Catalysed by transketolase: tkt, Back11_61280.
9) D-Fructose 6-phosphate <=> alpha-D-Glucose 6-phosphate. alpha-D-Glucose 6-phosphate <=> D-Fructose 6-phosphate (R13199, EC 5.3.1.9). Catalysed by glucose-6-phosphate isomerase: pgi (Back11_61310).
10) alpha-D-Glucose 6-phosphate <=> beta-D-Glucose 6-phosphate (R02739, EC 5.3.1.9). Catalysed by glucose-6-phosphate isomerase: pgi.

Methylcitrate cycle (module M00982, complete in this genome):
1) Oxaloacetate + Propanoyl-CoA <=> 2-Methylcitrate. 2-Methylcitrate + CoA <=> Propanoyl-CoA + Oxaloacetate + H2O (R00931, EC 2.3.3.5). Catalysed by 2-methylcitrate synthase: Back11_35760.
2) 2-Methylcitrate <=> 2-Methyl-trans-aconitate. Reaction R11263. No gene is listed for this step.
3) 2-Methyl-trans-aconitate <=> (Z)-But-2-ene-1,2,3-tricarboxylate. Reaction R11264. No gene is listed for this step.
- Alternative to steps 2-3: 2-Methylcitrate <=> (Z)-But-2-ene-1,2,3-tricarboxylate. 2-Methylcitrate <=> (Z)-But-2-ene-1,2,3-tricarboxylate + H2O (R04424, EC 4.2.1.79). Catalysed by 2-methylcitrate dehydratase: prpD (Back11_35750).
4) (Z)-But-2-ene-1,2,3-tricarboxylate <=> (2S,3R)-3-Hydroxybutane-1,2,3-tricarboxylate. (2S,3R)-3-Hydroxybutane-1,2,3-tricarboxylate <=> (Z)-But-2-ene-1,2,3-tricarboxylate + H2O (R04425, EC 4.2.1.99). Catalysed by aconitate hydratase A / 2-methylisocitrate dehydratase: citB (Back11_40330).
5) (2S,3R)-3-Hydroxybutane-1,2,3-tricarboxylate <=> Succinate. (2S,3R)-3-Hydroxybutane-1,2,3-tricarboxylate <=> Pyruvate + Succinate (R00409, EC 4.1.3.30). Catalysed by methylisocitrate lyase: prpB (Back11_35770).
6) Succinate <=> Fumarate. Quinone + Succinate <=> Hydroquinone + Fumarate (R02164, EC 1.3.5.1). Catalysed by succinate dehydrogenase flavoprotein subunit: sdhA_2 (Back11_29750); succinate dehydrogenase iron-sulfur subunit: sdhB_2 (Back11_29740); succinate dehydrogenase cytochrome b subunit: Back11_29760.
7) Fumarate <=> (S)-Malate. (S)-Malate <=> Fumarate + H2O (R01082, EC 4.2.1.2). Catalysed by fumarate hydratase, class I: fumA (Back11_00830); fumarate hydratase, class II: fumC (Back11_62400).
8) (S)-Malate <=> Oxaloacetate. (S)-Malate + NAD+ <=> Oxaloacetate + NADH + H+ (R00342, EC 1.1.1.37). Catalysed by malate dehydrogenase: mdh (Back11_28190). Alternatively: (S)-Malate + Quinone <=> Oxaloacetate + Hydroquinone (R00361, EC 1.1.5.4). Catalysed by malate dehydrogenase (quinone): mqo (Back11_15270).

Phosphate acetyltransferase-acetate kinase pathway, acetyl-CoA => acetate (module M00579, complete in this genome):
1) Acetyl-CoA <=> Acetyl phosphate. Acetyl-CoA + Orthophosphate <=> CoA + Acetyl phosphate (R00230, EC 2.3.1.8). Catalysed by putative phosphotransacetylase: Back11_21350, Back11_59780.
2) Acetyl phosphate <=> Acetate. ATP + Acetate <=> ADP + Acetyl phosphate (R00315, EC 2.7.2.1). Catalysed by acetate kinase: ackA (Back11_22900).

Reductive pentose phosphate cycle (Calvin cycle) (module M00165, partly present):
1) CO2 + D-Ribulose 1,5-bisphosphate <=> 3-Phospho-D-glycerate. Reaction R00024. No gene is listed for this step.
2) 3-Phospho-D-glycerate <=> 3-Phospho-D-glyceroyl phosphate. ATP + 3-Phospho-D-glycerate <=> ADP + 3-Phospho-D-glyceroyl phosphate (R01512, EC 2.7.2.3). Catalysed by phosphoglycerate kinase: pgk (Back11_44700).
3) 3-Phospho-D-glyceroyl phosphate <=> D-Glyceraldehyde 3-phosphate. D-Glyceraldehyde 3-phosphate + Orthophosphate + NAD+ <=> 3-Phospho-D-glyceroyl phosphate + NADH + H+ (R01061, EC 1.2.1.12, 1.2.1.59). Catalysed by glyceraldehyde 3-phosphate dehydrogenase (phosphorylating): gapA (Back11_44710); glyceraldehyde-3-phosphate dehydrogenase (NAD(P)+) (phosphorylating): gapB (Back11_48600). Alternatively: D-Glyceraldehyde 3-phosphate + Orthophosphate + NADP+ <=> 3-Phospho-D-glyceroyl phosphate + NADPH + H+ (R01063, EC 1.2.1.59). Catalysed by glyceraldehyde-3-phosphate dehydrogenase (NAD(P)+) (phosphorylating): gapB.
4) D-Glyceraldehyde 3-phosphate <=> Glycerone phosphate (R01015, EC 5.3.1.1). Catalysed by triosephosphate isomerase (TIM): tpi (Back11_44690).
5) D-Glyceraldehyde 3-phosphate + Glycerone phosphate <=> D-Fructose 1,6-bisphosphate. D-Fructose 1,6-bisphosphate <=> Glycerone phosphate + D-Glyceraldehyde 3-phosphate (R01068, EC 4.1.2.13). Catalysed by fructose-bisphosphate aldolase, class I: fda (Back11_02590); fructose-bisphosphate aldolase, class II: Back11_45090.
6) D-Fructose 1,6-bisphosphate <=> D-Fructose 6-phosphate. D-Fructose 1,6-bisphosphate + H2O <=> D-Fructose 6-phosphate + Orthophosphate (R00762, EC 3.1.3.11). Catalysed by fructose-1,6-bisphosphatase II: Back11_00660.
7) D-Fructose 6-phosphate + D-Glyceraldehyde 3-phosphate <=> D-Erythrose 4-phosphate + D-Xylulose 5-phosphate. Reaction R01067 (tkt, Back11_61280), as in step 8 of module M00004.
8) D-Erythrose 4-phosphate + Glycerone phosphate <=> Sedoheptulose 1,7-bisphosphate. Sedoheptulose 1,7-bisphosphate <=> Glycerone phosphate + D-Erythrose 4-phosphate (R01829, EC 4.1.2.13). Catalysed by fructose-bisphosphate aldolase, class I: fda; fructose-bisphosphate aldolase, class II: Back11_45090.
9) From the product of step 7: D-Erythrose 4-phosphate + D-Fructose 6-phosphate <=> Sedoheptulose 7-phosphate + D-Glyceraldehyde 3-phosphate. Reaction R08575 (tal2_1, tal2_2), as in step 7 of module M00004.
10) From the product of step 8: Sedoheptulose 1,7-bisphosphate <=> Sedoheptulose 7-phosphate. Reaction R01845. No gene is listed for this step.
11) Sedoheptulose 7-phosphate + D-Glyceraldehyde 3-phosphate <=> D-Ribose 5-phosphate + D-Xylulose 5-phosphate. Reaction R01641 (tkt, Back11_61280), as in step 6 of module M00004.
12) D-Ribose 5-phosphate <=> D-Ribulose 5-phosphate. Reaction R01056 (rpiA, ywlF, rpiB), as in step 5 of module M00004.
13) From the product of step 11: D-Xylulose 5-phosphate <=> D-Ribulose 5-phosphate. Reaction R01529 (rpe_1, rpe_2), as in step 4 of module M00004.
14) D-Ribulose 5-phosphate <=> D-Ribulose 1,5-bisphosphate. Reaction R01523. No gene is listed for this step.

Reductive citrate cycle (Arnon-Buchanan cycle) (module M00173, partly present):
1) Acetyl-CoA <=> Pyruvate. 2 Reduced ferredoxin + Acetyl-CoA + CO2 + 2 H+ <=> 2 Oxidized ferredoxin + Pyruvate + CoA (R01196, EC 1.2.7.1, 1.2.7.11). Catalysed by pyruvate ferredoxin oxidoreductase alpha subunit: Back11_12830; pyruvate ferredoxin oxidoreductase gamma subunit: Back11_12820; 2-oxoglutarate/2-oxoacid ferredoxin oxidoreductase subunit alpha: Back11_21370; 2-oxoglutarate/2-oxoacid ferredoxin oxidoreductase subunit beta: Back11_21360.
2) Pyruvate <=> Phosphoenolpyruvate. ATP + Pyruvate + Orthophosphate <=> AMP + Phosphoenolpyruvate + Diphosphate (R00206, EC 2.7.9.1). Catalysed by pyruvate, orthophosphate dikinase: Back11_48620.
3) Phosphoenolpyruvate <=> Oxaloacetate. Orthophosphate + Oxaloacetate <=> H2O + Phosphoenolpyruvate + CO2 (R00345, EC 4.1.1.31). Catalysed by phosphoenolpyruvate carboxylase: ppc (Back11_53850).
4) Oxaloacetate <=> (S)-Malate. Reaction R00342 (mdh), as in step 8 of module M00982.
5) (S)-Malate <=> Fumarate. Reaction R01082 (fumA, fumC), as in step 7 of module M00982.
6) Fumarate <=> Succinate. Reaction R02164 (sdhA_2, sdhB_2, Back11_29760), as in step 6 of module M00982.
7) Succinate <=> Succinyl-CoA. ATP + Succinate + CoA <=> ADP + Orthophosphate + Succinyl-CoA (R00405, EC 6.2.1.5). Catalysed by succinyl-CoA synthetase alpha subunit: sucD (Back11_22320); succinyl-CoA synthetase beta subunit: sucC (Back11_22330).
8) Succinyl-CoA <=> 2-Oxoglutarate. 2 Reduced ferredoxin + Succinyl-CoA + CO2 + 2 H+ <=> 2 Oxidized ferredoxin + 2-Oxoglutarate + CoA (R01197, EC 1.2.7.11, 1.2.7.3). Catalysed by 2-oxoglutarate/2-oxoacid ferredoxin oxidoreductase subunit alpha: Back11_21370; 2-oxoglutarate/2-oxoacid ferredoxin oxidoreductase subunit beta: Back11_21360.
9) 2-Oxoglutarate <=> Isocitrate. Isocitrate + NADP+ <=> 2-Oxoglutarate + CO2 + NADPH + H+ (R00267, EC 1.1.1.42). Catalysed by isocitrate dehydrogenase: icd (Back11_28200).
10) Isocitrate <=> cis-Aconitate. Isocitrate <=> cis-Aconitate + H2O (R01900, EC 4.2.1.3). Catalysed by aconitate hydratase: citB.
11) cis-Aconitate <=> Citrate. Citrate <=> cis-Aconitate + H2O (R01325, EC 4.2.1.3). Catalysed by aconitate hydratase: citB.
12) Citrate <=> (3S)-Citryl-CoA. Reaction R01322. No gene is listed for this step.
13) (3S)-Citryl-CoA <=> Oxaloacetate + Acetyl-CoA. Reaction R00354. No gene is listed for this step.

Formaldehyde assimilation, serine pathway (module M00346, partly present):
1) Glycine <=> L-Serine. 5,10-Methylenetetrahydrofolate + Glycine + H2O <=> Tetrahydrofolate + L-Serine (R00945, EC 2.1.2.1). Catalysed by glycine hydroxymethyltransferase: glyA (Back11_51840).
2) L-Serine <=> Hydroxypyruvate. Reaction R00588. No gene is listed for this step.
3) Hydroxypyruvate <=> D-Glycerate. D-Glycerate + NAD+ <=> Hydroxypyruvate + NADH + H+ (R01388, EC 1.1.1.29). Catalysed by glycerate dehydrogenase: hprA (Back11_22730).
4) D-Glycerate <=> 2-Phospho-D-glycerate. D-Glycerate + ATP <=> 2-Phospho-D-glycerate + ADP (R08572, EC 2.7.1.165). Catalysed by glycerate 2-kinase: glxK (Back11_58550).
5) 2-Phospho-D-glycerate <=> Phosphoenolpyruvate. 2-Phospho-D-glycerate <=> Phosphoenolpyruvate + H2O (R00658, EC 4.2.1.11). Catalysed by enolase 1/2/3: eno (Back11_44670).
6) Phosphoenolpyruvate <=> Oxaloacetate. Reaction R00345 (ppc), as in step 3 of module M00173.
7) Oxaloacetate <=> (S)-Malate. Reaction R00342 (mdh), as in step 8 of module M00982.
8) (S)-Malate <=> L-Malyl-CoA. Reaction R01256. No gene is listed for this step.
9) L-Malyl-CoA <=> Glyoxylate. Reaction R00473. No gene is listed for this step.
10) Glyoxylate <=> Glycine. Reaction R00588. No gene is listed for this step.

Coenzyme M biosynthesis (module M00358, partly present):
1) Phosphoenolpyruvate <=> (2R)-O-Phospho-3-sulfolactate. (2R)-O-Phospho-3-sulfolactate <=> Sulfite + Phosphoenolpyruvate (R07476, EC 4.4.1.19). Catalysed by phosphosulfolactate synthase: Back11_24680.
2) (2R)-O-Phospho-3-sulfolactate <=> (2R)-3-Sulfolactate. (2R)-O-Phospho-3-sulfolactate + H2O <=> (2R)-3-Sulfolactate + Orthophosphate (R05789, EC 3.1.3.71). Catalysed by 2-phosphosulfolactate phosphatase: comB (Back11_24690).
3) (2R)-3-Sulfolactate <=> 3-Sulfopyruvate. (2R)-3-Sulfolactate + NAD+ <=> 3-Sulfopyruvate + NADH + H+ (R07136, EC 1.1.1.37). Catalysed by malate dehydrogenase: mdh.
4) 3-Sulfopyruvate <=> Sulfoacetaldehyde. Reaction R05774. No gene is listed for this step.
5) Sulfoacetaldehyde <=> Coenzyme M. Reaction R09153. No gene is listed for this step.

Formaldehyde assimilation, ribulose monophosphate pathway (module M00345, partly present):
1) D-Ribulose 5-phosphate + Formaldehyde <=> D-arabino-Hex-3-ulose 6-phosphate. Reaction R05338. No gene is listed for this step.
2) D-arabino-Hex-3-ulose 6-phosphate <=> D-Fructose 6-phosphate (R05339, EC 5.3.1.27). Catalysed by 6-phospho-3-hexuloisomerase: Back11_48230, Back11_58390.
3) D-Fructose 6-phosphate <=> D-Fructose 1,6-bisphosphate. ATP + D-Fructose 6-phosphate <=> ADP + D-Fructose 1,6-bisphosphate (R00756, EC 2.7.1.11). Catalysed by 6-phosphofructokinase 1: pfkA (Back11_27910).
4) D-Fructose 1,6-bisphosphate <=> D-Glyceraldehyde 3-phosphate. Reaction R01068 (fda, Back11_45090), as in step 5 of module M00165.

Assimilatory sulfate reduction, sulfate => H2S (module M00176, partly present):
1) Sulfate <=> Adenylyl sulfate. ATP + Sulfate <=> Diphosphate + Adenylyl sulfate (R00529, EC 2.7.7.4). Catalysed by sulfate adenylyltransferase: sat (Back11_53750).
2) Adenylyl sulfate <=> 3'-Phosphoadenylyl sulfate. ATP + Adenylyl sulfate <=> ADP + 3'-Phosphoadenylyl sulfate (R00509, EC 2.7.1.25). Catalysed by adenylylsulfate kinase: cysC_1 (Back11_18960), cysC_2 (Back11_46280).
3) 3'-Phosphoadenylyl sulfate <=> Sulfite. Thioredoxin + 3'-Phosphoadenylyl sulfate <=> Thioredoxin disulfide + Sulfite + Adenosine 3',5'-bisphosphate (R02021, EC 1.8.4.8). Catalysed by phosphoadenosine phosphosulfate reductase: cysH (Back11_53740).
4) Sulfite <=> Hydrogen sulfide. Reaction R00858 or R00859. No gene is listed for this step.

Ascorbate degradation, ascorbate => D-xylulose-5P (module M00550, partly present):
1) Ascorbate <=> L-Ascorbate 6-phosphate. Reaction R07671. No gene is listed for this step.
2) L-Ascorbate 6-phosphate <=> 3-Dehydro-L-gulonate 6-phosphate. Reaction R07677. No gene is listed for this step.
3) 3-Dehydro-L-gulonate 6-phosphate <=> L-Xylulose 5-phosphate. 3-Dehydro-L-gulonate 6-phosphate + H+ <=> L-Xylulose 5-phosphate + CO2 (R07125, EC 4.1.1.85). Catalysed by 3-dehydro-L-gulonate-6-phosphate decarboxylase: Back11_48220.
4) L-Xylulose 5-phosphate <=> L-Ribulose 5-phosphate. L-Ribulose 5-phosphate <=> L-Xylulose 5-phosphate (R03244, EC 5.1.3.22). Catalysed by L-ribulose-5-phosphate 3-epimerase: sgbU (Back11_08760), Back11_41810, Back11_42380, Back11_59080.
5) L-Ribulose 5-phosphate <=> D-Xylulose 5-phosphate (R05850, EC 5.1.3.4). Catalysed by L-ribulose-5-phosphate 4-epimerase: araD (Back11_40510).

Assimilatory nitrate reduction, nitrate => ammonia (module M00531, partly present):
1) Nitrate <=> Nitrite. Reaction R00791 or R00794 or R00796 or R00798. No gene is listed for this step.
2) Nitrite <=> Ammonia. Ammonia + 2 H2O + 6 Oxidized ferredoxin <=> Nitrite + 6 Reduced ferredoxin + 6 H+ (R00790, EC 1.7.7.1). Catalysed by ferredoxin-nitrite reductase: Back11_31370, Back11_52920. Alternatively: Ammonia + 3 NAD+ + 2 H2O <=> Nitrite + 3 NADH + 3 H+ (R00787, EC 1.7.1.4). Catalysed by nitrite reductase [NAD(P)H] small subunit: nasE (Back11_16220); nitrite reductase [NAD(P)H] large subunit: nasD (Back11_16230). Alternatively: Ammonia + 3 NADP+ + 2 H2O <=> Nitrite + 3 NADPH + 3 H+ (R00789, EC 1.7.1.4). Catalysed by nitrite reductase [NAD(P)H] small subunit: nasE; nitrite reductase [NAD(P)H] large subunit: nasD.

Galacturonate degradation, bacteria, galacturonate => pyruvate + glyceraldehyde-3P (module M00631, partly present):
1) D-Galacturonate <=> D-Tagaturonate. Reaction R01983. No gene is listed for this step.
2) D-Tagaturonate <=> D-Altronate. D-Altronate + NAD+ <=> D-Tagaturonate + NADH + H+ (R02555, EC 1.1.1.58). Catalysed by tagaturonate reductase: uxaB (Back11_27690).
3) D-Altronate <=> 2-Dehydro-3-deoxy-D-gluconate. D-Altronate <=> 2-Dehydro-3-deoxy-D-gluconate + H2O (R01540, EC 4.2.1.7). Catalysed by altronate hydrolase: uxaA_2 (Back11_27680); altronate dehydratase small subunit: Back11_08830; altronate dehydratase large subunit: uxaA_1 (Back11_08840).
4) 2-Dehydro-3-deoxy-D-gluconate <=> 2-Dehydro-3-deoxy-6-phospho-D-gluconate. Reaction R01541. No gene is listed for this step.
5) 2-Dehydro-3-deoxy-6-phospho-D-gluconate <=> Pyruvate + D-Glyceraldehyde 3-phosphate. 2-Dehydro-3-deoxy-6-phospho-D-gluconate <=> D-Glyceraldehyde 3-phosphate + Pyruvate (R05605, EC 4.1.2.14). Catalysed by 2-dehydro-3-deoxyphosphogluconate aldolase / (4S)-4-hydroxy-2-oxoglutarate aldolase: Back11_32310.

Further reactions:
- Acetyl-CoA <=> Malonyl-CoA. ATP + Acetyl-CoA + HCO3- <=> ADP + Orthophosphate + Malonyl-CoA (R00742, EC 6.4.1.2). Catalysed by acetyl-CoA carboxylase, biotin carboxylase subunit: accC (Back11_24570); acetyl-CoA carboxylase carboxyl transferase subunit alpha: accA (Back11_28280); acetyl-CoA carboxylase carboxyl transferase subunit beta: accD (Back11_28290); acetyl-CoA carboxylase biotin carboxyl carrier protein: accB (Back11_24580).
- Propenoyl-CoA <=> Propanoyl-CoA. Propanoyl-CoA + NADP+ <=> Propenoyl-CoA + NADPH + H+ (R00919, EC 1.3.1.-). Catalysed by acrylyl-CoA reductase (NADPH): Back11_42650.
- (S)-3-Hydroxybutanoyl-CoA <=> Acetoacetyl-CoA. (S)-3-Hydroxybutanoyl-CoA + NAD+ <=> Acetoacetyl-CoA + NADH + H+ (R01975, EC 1.1.1.35). Catalysed by 3-hydroxyacyl-CoA dehydrogenase: fadN (Back11_40870).
- Acetoacetyl-CoA <=> Acetyl-CoA. 2 Acetyl-CoA <=> CoA + Acetoacetyl-CoA (R00238, EC 2.3.1.16, 2.3.1.9). Catalysed by acetyl-CoA C-acetyltransferase: Back11_30830, atoB (Back11_35800); acetyl-CoA acyltransferase: fadA (Back11_40860).
- Catechol <=> 2-Hydroxymuconate semialdehyde. Catechol + Oxygen <=> 2-Hydroxymuconate semialdehyde (R00816, EC 1.13.11.2). Catalysed by catechol 2,3-dioxygenase: catE (Back11_55330).
- 2-Hydroxymuconate <=> gamma-Oxalocrotonate (R03966, EC 5.3.2.6). Catalysed by 4-oxalocrotonate tautomerase: Back11_55840.
- 4-Hydroxy-2-oxopentanoate <=> Pyruvate + Acetaldehyde. Acetaldehyde + Pyruvate <=> 4-Hydroxy-2-oxopentanoate (R00750, EC 4.1.3.39). Catalysed by 4-hydroxy 2-oxovalerate aldolase: Back11_62410.
- Acetaldehyde <=> Acetyl-CoA. Acetaldehyde + CoA + NAD+ <=> Acetyl-CoA + NADH + H+ (R00228, EC 1.2.1.10). Catalysed by acetaldehyde dehydrogenase (acetylating): Back11_59760; acetaldehyde dehydrogenase / alcohol dehydrogenase: Back11_61890.
- 4-Methylcatechol <=> 2-Hydroxy-5-methyl-cis,cis-muconic semialdehyde. 4-Methylcatechol + Oxygen <=> 2-Hydroxy-5-methyl-cis,cis-muconic semialdehyde (R05295, EC 1.13.11.2). Catalysed by catechol 2,3-dioxygenase: catE.
- 2-Hydroxy-5-methyl-cis,cis-muconate <=> 2-Oxo-5-methyl-cis-muconate (R05389, EC 5.3.2.6). Catalysed by 4-oxalocrotonate tautomerase: Back11_55840.
- Oxaloacetate + Acetyl-CoA <=> Citrate. Citrate + CoA <=> Acetyl-CoA + H2O + Oxaloacetate (R00351, EC 2.3.3.1, 2.3.3.5). Catalysed by citrate synthase: citZ (Back11_28210); 2-methylcitrate synthase: Back11_35760.
- Isocitrate <=> Oxalosuccinate. Isocitrate + NADP+ <=> Oxalosuccinate + NADPH + H+ (R01899, EC 1.1.1.42). Catalysed by isocitrate dehydrogenase: icd.
- Oxalosuccinate <=> 2-Oxoglutarate. Oxalosuccinate <=> 2-Oxoglutarate + CO2 (R00268, EC 1.1.1.42). Catalysed by isocitrate dehydrogenase: icd.
- 2-Oxoglutarate <=> L-Glutamate. L-Glutamate + NADP+ + H2O <=> 2-Oxoglutarate + Ammonia + NADPH + H+ (R00248, EC 1.4.1.13, 1.4.1.4). Catalysed by glutamate dehydrogenase (NADP+): Back11_45410; glutamate synthase (NADPH) large chain: Back11_31950; glutamate synthase (NADPH) small chain: gltB (Back11_12670).
- (3S)-3-Hydroxyadipyl-CoA <=> 3-Oxoadipyl-CoA. (3S)-3-Hydroxyadipyl-CoA + NAD+ <=> 3-Oxoadipyl-CoA + NADH + H+ (R06941, EC 1.1.1.157). Catalysed by 3-hydroxybutyryl-CoA dehydrogenase: hbd_1 (Back11_22910), hbd_2 (Back11_35790).
- 3-Oxoadipyl-CoA <=> Succinyl-CoA. Succinyl-CoA + Acetyl-CoA <=> CoA + 3-Oxoadipyl-CoA (R00829, EC 2.3.1.16). Catalysed by acetyl-CoA acyltransferase: fadA.
- Acetate <=> Acetyl-CoA. ATP + Acetate + CoA <=> AMP + Diphosphate + Acetyl-CoA (R00235, EC 6.2.1.1). Catalysed by acetyl-CoA synthetase: acsA (Back11_09580).
- CO2 <=> CO. CO + H2O + 2 Oxidized ferredoxin <=> CO2 + 2 Reduced ferredoxin + 2 H+ (R07157, EC 1.2.7.4). Catalysed by anaerobic carbon-monoxide dehydrogenase iron sulfur subunit: Back11_41070.
- 10-Formyltetrahydrofolate <=> 5,10-Methenyltetrahydrofolate. 5,10-Methenyltetrahydrofolate + H2O <=> 10-Formyltetrahydrofolate + H+ (R01655, EC 3.5.4.9). Catalysed by methylenetetrahydrofolate dehydrogenase (NADP+) / methenyltetrahydrofolate cyclohydrolase: Back11_04660, folD (Back11_24520).
- 5,10-Methenyltetrahydrofolate <=> 5,10-Methylenetetrahydrofolate. 5,10-Methylenetetrahydrofolate + NADP+ <=> 5,10-Methenyltetrahydrofolate + NADPH (R01220, EC 1.5.1.5). Catalysed by methylenetetrahydrofolate dehydrogenase (NADP+) / methenyltetrahydrofolate cyclohydrolase: Back11_04660, folD.
- 5,10-Methylenetetrahydrofolate <=> 5-Methyltetrahydrofolate. 5-Methyltetrahydrofolate + NAD+ <=> 5,10-Methylenetetrahydrofolate + NADH + H+ (R07168, EC 1.5.1.54). Catalysed by methionine synthase / methylenetetrahydrofolate reductase (NADH): yitJ (Back11_09830).
- D-Galactonate <=> 2-Dehydro-3-deoxy-D-galactonate. D-Galactonate <=> 2-Dehydro-3-deoxy-D-galactonate + H2O (R03033, EC 4.2.1.6). Catalysed by galactonate dehydratase: Back11_37320, Back11_43860, Back11_62330.
- L-Aspartate <=> 4-Phospho-L-aspartate. ATP + L-Aspartate <=> ADP + 4-Phospho-L-aspartate (R00480, EC 2.7.2.4). Catalysed by aspartate kinase: Back11_21600, lysC (Back11_24710).
- 4-Phospho-L-aspartate <=> L-Aspartate 4-semialdehyde. L-Aspartate 4-semialdehyde + Orthophosphate + NADP+ <=> 4-Phospho-L-aspartate + NADPH + H+ (R02291, EC 1.2.1.11). Catalysed by aspartate-semialdehyde dehydrogenase: asd (Back11_21610).
- 3-Oxopropanoate <=> Acetyl-CoA. 3-Oxopropanoate + CoA + NAD+ <=> Acetyl-CoA + CO2 + NADH + H+ (R00705, EC 1.2.1.18, 1.2.1.27). Catalysed by malonate-semialdehyde dehydrogenase (acetylating) / methylmalonate-semialdehyde dehydrogenase: iolA2_1 (Back11_51090), iolA2_2 (Back11_57800).
- 3-Oxopropanoate <=> Acetyl-CoA. 3-Oxopropanoate + CoA + NADP+ <=> Acetyl-CoA + CO2 + NADPH + H+ (R00706, EC 1.2.1.18). Catalysed by malonate-semialdehyde dehydrogenase (acetylating) / methylmalonate-semialdehyde dehydrogenase: iolA2_1, iolA2_2.
- N(alpha)-Acetyl-L-2,4-diaminobutyrate <=> L-2,4-Diaminobutanoate. N(alpha)-Acetyl-L-2,4-diaminobutyrate + H2O <=> L-2,4-Diaminobutanoate + Acetate (R09801, EC 3.5.1.125). Catalysed by N2-acetyl-L-2,4-diaminobutanoate deacetylase: Back11_62870.
- Thiosulfate <=> Tetrathionate. 2 Thiosulfate + Decylubiquinone <=> Tetrathionate + Decylubiquinol (R07177, EC 1.8.5.2). Catalysed by thiosulfate dehydrogenase (quinone) large subunit: Back11_54820.
- Acetaldehyde <=> Acetate. Acetaldehyde + NADP+ + H2O <=> Acetate + NADPH + H+ (R00711, EC 1.2.1.-). Catalysed by aldehyde dehydrogenase: aldA (Back11_14210).
- Glycolate <=> Glyoxylate. Glycolate + Oxygen <=> Glyoxylate + Hydrogen peroxide (R00475, EC 1.1.3.15). Catalysed by glycolate dehydrogenase FAD-linked subunit: glcD (Back11_60930); glycolate dehydrogenase iron-sulfur subunit: glcF (Back11_60940).
- Glycolate <=> Glyoxylate. Glycolate + Acceptor <=> Glyoxylate + Reduced acceptor (R00476, EC 1.1.99.14). Catalysed by glycolate dehydrogenase FAD-linked subunit: glcD; glycolate dehydrogenase iron-sulfur subunit: glcF.
- Glycolate <=> Glyoxylate. Glycolate + NAD+ <=> Glyoxylate + NADH + H+ (R00717, EC 1.1.1.29). Catalysed by glycerate dehydrogenase: hprA.
- Pyruvate <=> Phosphoenolpyruvate. ATP + Pyruvate <=> ADP + Phosphoenolpyruvate (R00200, EC 2.7.1.40). Catalysed by pyruvate kinase: Back11_28270, Back11_40620.
- Phosphonoacetaldehyde <=> Acetaldehyde. Phosphonoacetaldehyde + H2O <=> Acetaldehyde + Orthophosphate (R00747, EC 3.11.1.1). Catalysed by phosphonoacetaldehyde hydrolase: Back11_36060.
- Pyruvate <=> Acetyl-CoA. Pyruvate + CoA + NAD+ <=> Acetyl-CoA + CO2 + NADH + H+ (R00209, EC 1.2.1.104). Catalysed by pyruvate dehydrogenase E1 component subunit alpha: pdhA (Back11_12600); pyruvate dehydrogenase E1 component subunit beta: pdhB (Back11_12610); dihydrolipoyl dehydrogenase: pdhD_1 (Back11_03250), pdhD_2 (Back11_12630), bfmBC_1 (Back11_24230), bfmBC_2 (Back11_55870); pyruvate dehydrogenase E2 component (dihydrolipoyllysine-residue acetyltransferase): Back11_12620, Back11_55880.
- Pyruvate <=> Acetyl-CoA. Acetyl-CoA + Formate <=> CoA + Pyruvate (R00212, EC 2.3.1.54). Catalysed by formate C-acetyltransferase: pflB (Back11_61900).
- (S)-3-Hydroxybutanoyl-CoA <=> Acetoacetyl-CoA. (S)-3-Hydroxybutanoyl-CoA + NADP+ <=> Acetoacetyl-CoA + NADPH + H+ (R01976, EC 1.1.1.157). Catalysed by 3-hydroxybutyryl-CoA dehydrogenase: hbd_1, hbd_2.
- L-Glutamate <=> L-Glutamine. 2 L-Glutamate + NADP+ <=> L-Glutamine + 2-Oxoglutarate + NADPH + H+ (R00114, EC 1.4.1.13). Catalysed by glutamate synthase (NADPH) large chain: Back11_31950; glutamate synthase (NADPH) small chain: gltB.
- L-Glutamate <=> 2-Oxoglutarate. L-Glutamate + NAD+ + H2O <=> 2-Oxoglutarate + Ammonia + NADH + H+ (R00243, EC 1.4.1.2). Catalysed by glutamate dehydrogenase: rocG (Back11_23700).
- 2-Oxoglutarate <=> Succinyl-CoA. 2-Oxoglutarate + CoA + NAD+ <=> Succinyl-CoA + CO2 + NADH + H+ (R08549, EC 1.2.1.105). Catalysed by 2-oxoglutarate dehydrogenase E1 component: odhA (Back11_21100); dihydrolipoyl dehydrogenase: pdhD_1, pdhD_2, bfmBC_1, bfmBC_2; 2-oxoglutarate dehydrogenase E2 component (dihydrolipoamide succinyltransferase): odhB (Back11_21090).
